One subsystem of AGORA2 Escherichia coli DEC9C, a genome-scale metabolic model of Escherichia coli DEC9C, version 2.01: 30 reactions and 29 genes.

reaction | equation | compartment | EC | gene rule | PMID
3-deoxy-manno-octulosonate-8-phosphatase | Water + 3-Deoxy-D-manno-octulosonate 8-phosphate -> 3-Deoxy-D-manno-2-octulosonate + hydrogenphosphate | cytosol | 3.1.3.45 | BD56_RS06120 | -
3-deoxy-manno-octulosonate cytidylyltransferase | CTP + 3-Deoxy-D-manno-2-octulosonate -> CMP-3-deoxy-D-manno-octulosonate + Diphosphate | cytosol | 2.7.7.38 | (WP_000011601.1 or BD56_RS18865) or (WP_000922446.1 or BD56_RS16560 or BD56_RS22970) | -
3-deoxy-D-manno-octulosonic acid transferase | CMP-3-deoxy-D-manno-octulosonate + KDO-lipid IV(A) <-> CMP + proton + KDO(2)-lipid IV(A) | cytosol | 2.4.99.13 | - | -
Endotoxin Synthesis (lauroyl transferase) | Dodecanoyl-ACP (n-C12:0ACP) + KDO(2)-lipid IV(A) -> acyl carrier protein + KDO(2)-lipid IV(A) with laurate | cytosol | 2.3.1.- | BD56_RS13840 or BD56_RS18250 or BD56_RS10935 | -
Endotoxin Synthesis (myristoyl transferase) | KDO(2)-lipid IV(A) with laurate + Myristoyl-ACP (n-C14:0ACP) -> acyl carrier protein + KDO(2)-lipid (A) | cytosol | 2.3.1.- | - | -
heptosyltransferase I (LPS core synthesis) | ADP-L-glycero-D-manno-heptose + KDO(2)-lipid (A) -> ADP + proton + heptosyl-kdo2-lipidA | cytosol | 2.4.1.- | BD56_RS03520 | -
heptosyltransferase II (LPS core synthesis) | ADP-L-glycero-D-manno-heptose + heptosyl-kdo2-lipidA -> ADP + proton + heptosyl-heptosyl-kdo2-lipidA | cytosol | 2.4.1.- | BD56_RS03515 | -
LPS heptose kinase I (LPS core synthesis) | ATP + heptosyl-heptosyl-kdo2-lipidA -> ADP + proton + phospho-heptosyl-heptosyl-kdo2-lipidA | cytosol | 2.7.1.166 | BD56_RS03545 | -
heptosyltransferase III (LPS core synthesis) | ADP-L-glycero-D-manno-heptose + phospho-heptosyl-heptosyl-kdo2-lipidA -> ADP + proton + heptosyl-phospho-heptosyl-heptosyl-kdo2-lipidA | cytosol | 2.4.1.- | BD56_RS03555 | -
LPS heptose kinase II (LPS core synthesis) | ATP + heptosyl-phospho-heptosyl-heptosyl-kdo2-lipidA -> ADP + proton + phospho-heptosyl-phospho-heptosyl-heptosyl-kdo2-lipidA | cytosol | 2.7.1.167 | BD56_RS0126295 | -
3-deoxy-D-manno-octulosonic acid transferase III (LPS core biosynthesis) | CMP-3-deoxy-D-manno-octulosonate + phospho-heptosyl-phospho-heptosyl-heptosyl-kdo2-lipidA -> CMP + proton + kdo-phospho-heptosyl-phospho-heptosyl-heptosyl-kdo2-lipidA | cytosol | 2.4.99.12 | - | -
rhamnosyltransferase I (LPS core biosynthesis) | dTDP-L-rhamnose + kdo-phospho-heptosyl-phospho-heptosyl-heptosyl-kdo2-lipidA -> dTDP + proton + inner core oligosaccharide lipid A (E coli) | cytosol | 2.4.1.- | - | -
glucosyltransferase I (LPS core synthesis) | inner core oligosaccharide lipid A (E coli) + UDPglucose -> glucosyl-inner core oligosaccharide lipid A + proton + UDP | cytosol | 2.4.1.- | BD56_RS03550 | -
galactosyltransferase I (LPS core synthesis) | glucosyl-inner core oligosaccharide lipid A + UDPglucose -> galactosyl-glucosyl-inner core oligosaccharide lipid A + proton + UDP | cytosol | 2.4.1.- | - | -
glucosyltransferase II (LPS core synthesis) | galactosyl-glucosyl-inner core oligosaccharide lipid A + UDPglucose -> glucosyl-galactosyl-glucosyl-inner core oligosaccharide lipid A + proton + UDP | cytosol | 2.4.1.- | BD56_RS03540 | -
glucosyltransferase III (LPS core synthesis) | glucosyl-galactosyl-glucosyl-inner core oligosaccharide lipid A + UDPglucose -> glucosyl-glucosyl-galactosyl-glucosyl-inner core oligosaccharide lipid A + proton + UDP | cytosol | 2.4.1.- | - | -
heptosyltransferase IV (LPS core synthesis) | ADP-L-glycero-D-manno-heptose + glucosyl-glucosyl-galactosyl-glucosyl-inner core oligosaccharide lipid A -> ADP + core oligosaccharide lipid A + proton | cytosol | 2.4.1.56 | BD56_RS03530 | -
3-deoxy-D-manno-octulosonic acid transferase | CMP-3-deoxy-D-manno-octulosonate + 2,3,23-Tetrakis(beta-hydroxymyristoyl)-D-glucosaminyl-1,6-beta-D-glucosamine 1,4-bisphosphate -> CMP + proton + KDO-lipid IV(A) | cytosol | 2.4.99.12 | - | -
3-Deoxy-D-manno-octulosonate synthase | D-Arabinose + Pyruvate -> 3-Deoxy-D-manno-2-octulosonate | cytosol | 4.1.2.23 | - | -
sedoheptulose 7-phosphate isomerase (reversible) | Sedoheptulose 7-phosphate <-> D-Glycero-D-manno-heptose 7-phosphate | cytosol | 5.3.1.- | - | -
D-glycero-D-manno-heptose 7-phosphate kinase | ATP + D-Glycero-D-manno-heptose 7-phosphate -> ADP + D-Glycero-D-manno-heptose 1,7-bisphosphate + proton | cytosol | 2.7.1.167, 2.7.7.70 | - | -
D-glycero-D-manno-heptose 1,7-bisphosphate phosphatase | D-Glycero-D-manno-heptose 1,7-bisphosphate + Water -> D-Glycero-D-manno-heptose 1-phosphate + hydrogenphosphate | cytosol | 3.1.3.82, 3.1.3.83 | - | -
D-glycero-D-manno-hepose 1-phosphate adenyltransferase | ATP + D-Glycero-D-manno-heptose 1-phosphate + proton -> ADP-D-glycero-D-manno-heptose + Diphosphate | cytosol | 2.7.1.167, 2.7.7.70 | - | -
ADP-D-glycero-D-manno-heptose epimerase | ADP-D-glycero-D-manno-heptose -> ADP-L-glycero-D-manno-heptose | cytosol | 5.1.3.20 | BD56_RS03510 or WP_001044128.1 | -
dTDP-4-dehydrorhamnose reductase, reversible | dTDP-4-dehydro-6-deoxy-L-mannose(2-) + proton + Nicotinamide adenine dinucleotide phosphate - reduced <-> dTDP-L-rhamnose + Nicotinamide adenine dinucleotide phosphate | cytosol | 1.1.1.133 | BD56_RS12880 or BD56_RS12880 | -
UDP-3-O-acetylglucosamine deacetylase | Water + UDP-3-O-(3-hydroxytetradecanoyl)-N-acetylglucosamine -> Acetate + UDP-3-O-(3-hydroxytetradecanoyl)-D-glucosamine | cytosol | 3.5.1.108 | WP_000595482.1 or BD56_RS23340 | -
UDP-3-O-(3-hydroxymyristoyl)glucosamine acyltransferase | (R)-3-Hydroxytetradecanoyl-[acyl-carrier protein] + UDP-3-O-(3-hydroxytetradecanoyl)-D-glucosamine -> acyl carrier protein + proton + UDP-2,3-bis(3-hydroxytetradecanoyl)glucosamine | cytosol | 2.3.1.191 | BD56_RS22950 or BD56_RS13875 | -
Lipid A disaccaride synthase | 2,3-Bis(3-hydroxytetradecanoyl)-beta-D-glucosaminyl 1-phosphate + UDP-2,3-bis(3-hydroxytetradecanoyl)glucosamine -> proton + Lipid A Disaccharide + UDP | cytosol | 2.4.1.182 | BD56_RS22935 or WP_000139659.1 | -
Tetraacyldisaccharide 4kinase | ATP + Lipid A Disaccharide -> ADP + proton + 2,3,23-Tetrakis(beta-hydroxymyristoyl)-D-glucosaminyl-1,6-beta-D-glucosamine 1,4-bisphosphate | cytosol | 2.7.1.130 | BD56_RS18880 or WP_000570572.1 | -
UDP-sugar hydrolase | Water + UDP-2,3-bis(3-hydroxytetradecanoyl)glucosamine -> 2 proton + 2,3-Bis(3-hydroxytetradecanoyl)-beta-D-glucosaminyl 1-phosphate + UMP | cytosol | 3.6.1.45 | BD56_RS21175 | -

Subsystem: Lipopolysaccharide biosynthesis